Pathway: Metabolic pathways - Brucella inopinata (part 2 of 8)
KEGG pathway bio01100
Organism: Brucella inopinata (Prokaryotes > Bacteria > Alphaproteobacteria > Brucella)
Genes are placed on KEGG's reference pathway by orthology. The organism may not use every step.

[Histidine biosynthesis, PRPP => histidine (module M00026, complete in this genome)]
(7) 3-(Imidazol-4-yl)-2-oxopropyl phosphate <=> L-Histidinol phosphate. L-Histidinol phosphate + 2-Oxoglutarate <=> 3-(Imidazol-4-yl)-2-oxopropyl phosphate + L-Glutamate (R03243, EC 2.6.1.9). Catalysed by histidinol-phosphate aminotransferase: BR141012304_10730, BR141012304_12006.
(8) L-Histidinol phosphate <=> L-Histidinol. L-Histidinol phosphate + H2O <=> L-Histidinol + Orthophosphate (R03013, EC 3.1.3.15). Catalysed by histidinol-phosphatase: BR141012304_21090.
(9) L-Histidinol <=> L-Histidinal. L-Histidinol + NAD+ <=> L-Histidinal + NADH + H+ (R03012, EC 1.1.1.23). Catalysed by histidinol dehydrogenase: hisD (BR141012304_10289).
(10) L-Histidinal <=> L-Histidine. L-Histidinal + H2O + NAD+ <=> L-Histidine + NADH + H+ (R01163, EC 1.1.1.23). Catalysed by histidinol dehydrogenase: hisD.

[Lysine biosynthesis, succinyl-DAP pathway, aspartate => lysine (module M00016, complete in this genome)]
(1) L-Aspartate <=> 4-Phospho-L-aspartate. ATP + L-Aspartate <=> ADP + 4-Phospho-L-aspartate (R00480, EC 2.7.2.4). Catalysed by aspartate kinase: BR141012304_10845.
(2) 4-Phospho-L-aspartate <=> L-Aspartate 4-semialdehyde. L-Aspartate 4-semialdehyde + Orthophosphate + NADP+ <=> 4-Phospho-L-aspartate + NADPH + H+ (R02291, EC 1.2.1.11). Catalysed by aspartate-semialdehyde dehydrogenase: asd (BR141012304_20131).
(3) L-Aspartate 4-semialdehyde <=> (2S,4S)-4-Hydroxy-2,3,4,5-tetrahydrodipicolinate. L-Aspartate 4-semialdehyde + Pyruvate <=> (2S,4S)-4-Hydroxy-2,3,4,5-tetrahydrodipicolinate + H2O (R10147, EC 4.3.3.7). Catalysed by 4-hydroxy-tetrahydrodipicolinate synthase: BR141012304_11997, BR141012304_20241.
(4) (2S,4S)-4-Hydroxy-2,3,4,5-tetrahydrodipicolinate <=> 2,3,4,5-Tetrahydrodipicolinate. 2,3,4,5-Tetrahydrodipicolinate + NAD+ + H2O <=> (2S,4S)-4-Hydroxy-2,3,4,5-tetrahydrodipicolinate + NADH + H+ (R04198, EC 1.17.1.8). Catalysed by 4-hydroxy-tetrahydrodipicolinate reductase: dapB (BR141012304_20827). Alternatively: 2,3,4,5-Tetrahydrodipicolinate + NADP+ + H2O <=> (2S,4S)-4-Hydroxy-2,3,4,5-tetrahydrodipicolinate + NADPH + H+ (R04199, EC 1.17.1.8). Catalysed by 4-hydroxy-tetrahydrodipicolinate reductase: dapB.
(5) 2,3,4,5-Tetrahydrodipicolinate <=> N-Succinyl-2-L-amino-6-oxoheptanedioate. Succinyl-CoA + 2,3,4,5-Tetrahydrodipicolinate + H2O <=> CoA + N-Succinyl-2-L-amino-6-oxoheptanedioate (R04365, EC 2.3.1.117). Catalysed by 2,3,4,5-tetrahydropyridine-2,6-dicarboxylate N-succinyltransferase: dapD (BR141012304_20807).
(6) N-Succinyl-2-L-amino-6-oxoheptanedioate <=> N-Succinyl-LL-2,6-diaminoheptanedioate. N-Succinyl-LL-2,6-diaminoheptanedioate + 2-Oxoglutarate <=> N-Succinyl-2-L-amino-6-oxoheptanedioate + L-Glutamate (R04475, EC 2.6.1.17). Catalysed by acetylornithine/N-succinyldiaminopimelate aminotransferase: BR141012304_10244, BR141012304_20777.
(7) N-Succinyl-LL-2,6-diaminoheptanedioate <=> LL-2,6-Diaminoheptanedioate. N-Succinyl-LL-2,6-diaminoheptanedioate + H2O <=> Succinate + LL-2,6-Diaminoheptanedioate (R02734, EC 3.5.1.18). Catalysed by succinyl-diaminopimelate desuccinylase: BR141012304_20809.
(8) LL-2,6-Diaminoheptanedioate <=> meso-2,6-Diaminoheptanedioate (R02735, EC 5.1.1.7). Catalysed by diaminopimelate epimerase: dapF (BR141012304_10794).
(9) meso-2,6-Diaminoheptanedioate <=> L-Lysine. meso-2,6-Diaminoheptanedioate <=> L-Lysine + CO2 (R00451, EC 4.1.1.20). Catalysed by diaminopimelate decarboxylase: BR141012304_10734.

[Leucine degradation, leucine => acetoacetate + acetyl-CoA (module M00036, complete in this genome)]
(1) L-Leucine <=> 4-Methyl-2-oxopentanoate. L-Leucine + 2-Oxoglutarate <=> 4-Methyl-2-oxopentanoate + L-Glutamate (R01090, EC 2.6.1.42). Catalysed by branched-chain amino acid aminotransferase: BR141012304_20353.
(2) 4-Methyl-2-oxopentanoate + Enzyme N6-(lipoyl)lysine => [Dihydrolipoyllysine-residue (2-methylpropanoyl)transferase] S-(3-methylbutanoyl)dihydrolipoyllysine. 4-Methyl-2-oxopentanoate + Thiamin diphosphate <=> 3-Methyl-1-hydroxybutyl-ThPP + CO2 (R07601, EC 1.2.4.4). Catalysed by 2-oxoisovalerate dehydrogenase E1 component subunit alpha: BR141012304_20455; 2-oxoisovalerate dehydrogenase E1 component subunit beta: BR141012304_20456; 2-oxoisovalerate dehydrogenase E1 component: BR141012304_21011. Then: 3-Methyl-1-hydroxybutyl-ThPP + Enzyme N6-(lipoyl)lysine <=> [Dihydrolipoyllysine-residue (2-methylpropanoyl)transferase] S-(3-methylbutanoyl)dihydrolipoyllysine + Thiamin diphosphate (R07602, EC 1.2.4.4). Catalysed by 2-oxoisovalerate dehydrogenase E1 component subunit alpha: BR141012304_20455; 2-oxoisovalerate dehydrogenase E1 component subunit beta: BR141012304_20456; 2-oxoisovalerate dehydrogenase E1 component: BR141012304_21011.
(3) [Dihydrolipoyllysine-residue (2-methylpropanoyl)transferase] S-(3-methylbutanoyl)dihydrolipoyllysine <=> 3-Methylbutanoyl-CoA + Enzyme N6-(dihydrolipoyl)lysine. 3-Methylbutanoyl-CoA + Enzyme N6-(dihydrolipoyl)lysine <=> CoA + [Dihydrolipoyllysine-residue (2-methylpropanoyl)transferase] S-(3-methylbutanoyl)dihydrolipoyllysine (R04097, EC 2.3.1.168). Catalysed by 2-oxoisovalerate dehydrogenase E2 component (dihydrolipoyl transacylase): BR141012304_20457.
(4) Enzyme N6-(dihydrolipoyl)lysine <=> Enzyme N6-(lipoyl)lysine. Reaction R07618 (BR141012304_10805, BR141012304_11725, BR141012304_20458), as in step 6 of module M00009.
(5) From the product of step 3: 3-Methylbutanoyl-CoA <=> 3-Methylcrotonyl-CoA. 3-Methylbutanoyl-CoA + FAD <=> 3-Methylcrotonyl-CoA + FADH2 (R04095, EC 1.3.8.4, 1.3.8.7). Catalysed by acyl-CoA dehydrogenase: BR141012304_20605; isovaleryl-CoA dehydrogenase: BR141012304_10542.
(6) 3-Methylcrotonyl-CoA <=> 3-Methylglutaconyl-CoA. ATP + 3-Methylcrotonyl-CoA + HCO3- <=> ADP + Orthophosphate + 3-Methylglutaconyl-CoA (R04138, EC 6.4.1.4). Catalysed by 3-methylcrotonyl-CoA carboxylase alpha subunit: BR141012304_10544; 3-methylcrotonyl-CoA carboxylase beta subunit: BR141012304_10543.
(7) 3-Methylglutaconyl-CoA <=> (S)-3-Hydroxy-3-methylglutaryl-CoA. (S)-3-Hydroxy-3-methylglutaryl-CoA <=> 3-Methylglutaconyl-CoA + H2O (R02085, EC 4.2.1.18). Catalysed by methylglutaconyl-CoA hydratase: BR141012304_10546.
(8) (S)-3-Hydroxy-3-methylglutaryl-CoA <=> Acetoacetate. (S)-3-Hydroxy-3-methylglutaryl-CoA <=> Acetyl-CoA + Acetoacetate (R01360, EC 4.1.3.4). Catalysed by hydroxymethylglutaryl-CoA lyase: BR141012304_10545.

[Deoxyribonucleotide biosynthesis, ADP/GDP/CDP/UDP => dATP/dGTP/dCTP/dUTP (module M00053, complete in this genome)]
(1) ADP <=> dADP. dADP + Thioredoxin disulfide + H2O <=> Thioredoxin + ADP (R02017, EC 1.17.4.1). Catalysed by ribonucleoside-diphosphate reductase alpha chain: BR141012304_11649, nrdE (BR141012304_20176); ribonucleoside-diphosphate reductase beta chain: nrdF (BR141012304_20177).
(2) dADP <=> dATP. ATP + dADP <=> ADP + dATP (R01137, EC 2.7.4.6). Catalysed by nucleoside-diphosphate kinase: ndk (BR141012304_11953).
(3) New starting compound: GDP <=> dGDP. dGDP + Thioredoxin disulfide + H2O <=> GDP + Thioredoxin (R02019, EC 1.17.4.1). Catalysed by ribonucleoside-diphosphate reductase alpha chain: BR141012304_11649, nrdE; ribonucleoside-diphosphate reductase beta chain: nrdF.
(4) dGDP <=> dGTP. ATP + dGDP <=> ADP + dGTP (R01857, EC 2.7.4.6). Catalysed by nucleoside-diphosphate kinase: ndk.
(5) New starting compound: CDP <=> dCDP. dCDP + Thioredoxin disulfide + H2O <=> Thioredoxin + CDP (R02024, EC 1.17.4.1). Catalysed by ribonucleoside-diphosphate reductase alpha chain: BR141012304_11649, nrdE; ribonucleoside-diphosphate reductase beta chain: nrdF.
(6) dCDP <=> dCTP. ATP + dCDP <=> ADP + dCTP (R02326, EC 2.7.4.6). Catalysed by nucleoside-diphosphate kinase: ndk.
(7) New starting compound: UDP <=> dUDP. dUDP + Thioredoxin disulfide + H2O <=> Thioredoxin + UDP (R02018, EC 1.17.4.1). Catalysed by ribonucleoside-diphosphate reductase alpha chain: BR141012304_11649, nrdE; ribonucleoside-diphosphate reductase beta chain: nrdF.
(8) dUDP <=> dUTP. ATP + dUDP <=> ADP + dUTP (R02331, EC 2.7.4.6). Catalysed by nucleoside-diphosphate kinase: ndk.

[Gluconeogenesis, oxaloacetate => fructose-6P (module M00003, complete in this genome)]
(1) Oxaloacetate <=> Phosphoenolpyruvate. ATP + Oxaloacetate <=> ADP + Phosphoenolpyruvate + CO2 (R00341, EC 4.1.1.49). Catalysed by phosphoenolpyruvate carboxykinase (ATP): pckA (BR141012304_10648).
(2) Phosphoenolpyruvate <=> 2-Phospho-D-glycerate. 2-Phospho-D-glycerate <=> Phosphoenolpyruvate + H2O (R00658, EC 4.2.1.11). Catalysed by enolase 1/2/3: eno (BR141012304_11553).
(3) 2-Phospho-D-glycerate <=> 3-Phospho-D-glycerate (R01518, EC 5.4.2.11). Catalysed by 2,3-bisphosphoglycerate-dependent phosphoglycerate mutase: gpm (BR141012304_20828).
(4) 3-Phospho-D-glycerate <=> 3-Phospho-D-glyceroyl phosphate. ATP + 3-Phospho-D-glycerate <=> ADP + 3-Phospho-D-glyceroyl phosphate (R01512, EC 2.7.2.3). Catalysed by phosphoglycerate kinase: pgk (BR141012304_10974).
(5) 3-Phospho-D-glyceroyl phosphate <=> D-Glyceraldehyde 3-phosphate. D-Glyceraldehyde 3-phosphate + Orthophosphate + NAD+ <=> 3-Phospho-D-glyceroyl phosphate + NADH + H+ (R01061, EC 1.2.1.12). Catalysed by glyceraldehyde 3-phosphate dehydrogenase (phosphorylating): gap (BR141012304_10975).
(6) D-Glyceraldehyde 3-phosphate <=> Glycerone phosphate (R01015, EC 5.3.1.1). Catalysed by triosephosphate isomerase (TIM): BR141012304_11548.
(7) Glycerone phosphate + D-Glyceraldehyde 3-phosphate <=> D-Fructose 1,6-bisphosphate. D-Fructose 1,6-bisphosphate <=> Glycerone phosphate + D-Glyceraldehyde 3-phosphate (R01068, EC 4.1.2.13). Catalysed by fructose-bisphosphate aldolase, class II: fbaA (BR141012304_20145).
(8) D-Fructose 1,6-bisphosphate <=> D-Fructose 6-phosphate. D-Fructose 1,6-bisphosphate + H2O <=> D-Fructose 6-phosphate + Orthophosphate (R00762, EC 3.1.3.11). Catalysed by fructose-1,6-bisphosphatase I: fbp (BR141012304_20144); fructose-1,6-bisphosphatase II / sedoheptulose-1,7-bisphosphatase: glpX (BR141012304_11425).

[PreQ1 biosynthesis, GTP => 7-Aminomethyl-7-deazaguanine (module M00988, complete in this genome)]
(1) GTP <=> Formamidopyrimidine nucleoside triphosphate. Reaction R00428 (folE), as in step 1 of module M00126.
(2) Formamidopyrimidine nucleoside triphosphate <=> 2,5-Diaminopyrimidine nucleoside triphosphate. Reaction R05046 (folE), as in step 2 of module M00126.
(3) 2,5-Diaminopyrimidine nucleoside triphosphate <=> 2,5-Diamino-6-(5'-triphosphoryl-3',4'-trihydroxy-2'-oxopentyl)-amino-4-oxopyrimidine. Reaction R05048 (folE), as in step 3 of module M00126.
(4) 2,5-Diamino-6-(5'-triphosphoryl-3',4'-trihydroxy-2'-oxopentyl)-amino-4-oxopyrimidine <=> 7,8-Dihydroneopterin 3'-triphosphate. Reaction R04639 (folE), as in step 4 of module M00126.
(5) 7,8-Dihydroneopterin 3'-triphosphate <=> 6-Carboxy-5,6,7,8-tetrahydropterin. 7,8-Dihydroneopterin 3'-triphosphate + H2O <=> 6-Carboxy-5,6,7,8-tetrahydropterin + Acetaldehyde + Triphosphate (R09959, EC 4.1.2.50). Catalysed by 6-pyruvoyltetrahydropterin/6-carboxytetrahydropterin synthase: queD (BR141012304_10744).
(6) 6-Carboxy-5,6,7,8-tetrahydropterin <=> 7-Carboxy-7-carbaguanine. 6-Carboxy-5,6,7,8-tetrahydropterin <=> 7-Carboxy-7-carbaguanine + Ammonia (R10002, EC 4.3.99.3). Catalysed by 7-carboxy-7-deazaguanine synthase: queE (BR141012304_10743).
(7) 7-Carboxy-7-carbaguanine <=> 7-Cyano-7-carbaguanine. 2 ATP + Ammonia + 7-Carboxy-7-carbaguanine <=> 2 AMP + 2 Diphosphate + 7-Cyano-7-carbaguanine (R09978, EC 6.3.4.20). Catalysed by 7-cyano-7-deazaguanine synthase: queC (BR141012304_10745).
(8) 7-Cyano-7-carbaguanine <=> 7-Aminomethyl-7-carbaguanine. 7-Aminomethyl-7-carbaguanine + 2 NADP+ <=> 7-Cyano-7-carbaguanine + 2 NADPH + 2 H+ (R07605, EC 1.7.1.13). Catalysed by 7-cyano-7-deazaguanine reductase: queF (BR141012304_11507).

[Shikimate pathway, phosphoenolpyruvate + erythrose-4P => chorismate (module M00022, complete in this genome)]
(1) Phosphoenolpyruvate + D-Erythrose 4-phosphate <=> 2-Dehydro-3-deoxy-D-arabino-heptonate 7-phosphate. Phosphoenolpyruvate + D-Erythrose 4-phosphate + H2O <=> 2-Dehydro-3-deoxy-D-arabino-heptonate 7-phosphate + Orthophosphate (R01826, EC 2.5.1.54). Catalysed by 3-deoxy-7-phosphoheptulonate synthase: dhs (BR141012304_11618).
(2) 2-Dehydro-3-deoxy-D-arabino-heptonate 7-phosphate <=> 3-Dehydroquinate. 2-Dehydro-3-deoxy-D-arabino-heptonate 7-phosphate <=> 3-Dehydroquinate + Orthophosphate (R03083, EC 4.2.3.4). Catalysed by 3-dehydroquinate synthase: aroB (BR141012304_10701).
(3) 3-Dehydroquinate <=> 3-Dehydroshikimate. 3-Dehydroquinate <=> 3-Dehydroshikimate + H2O (R03084, EC 4.2.1.10). Catalysed by 3-dehydroquinate dehydratase II: aroQ (BR141012304_11751).
(4) 3-Dehydroshikimate <=> Shikimate. Shikimate + NADP+ <=> 3-Dehydroshikimate + NADPH + H+ (R02413, EC 1.1.1.25). Catalysed by shikimate dehydrogenase: BR141012304_10667.
(5) Shikimate <=> Shikimate 3-phosphate. ATP + Shikimate <=> ADP + Shikimate 3-phosphate (R02412, EC 2.7.1.71). Catalysed by shikimate kinase: aroK (BR141012304_10700).
(6) Shikimate 3-phosphate <=> 5-O-(1-Carboxyvinyl)-3-phosphoshikimate. Phosphoenolpyruvate + Shikimate 3-phosphate <=> Orthophosphate + 5-O-(1-Carboxyvinyl)-3-phosphoshikimate (R03460, EC 2.5.1.19). Catalysed by 3-phosphoshikimate 1-carboxyvinyltransferase: aroA (BR141012304_10535).
(7) 5-O-(1-Carboxyvinyl)-3-phosphoshikimate <=> Chorismate. 5-O-(1-Carboxyvinyl)-3-phosphoshikimate <=> Chorismate + Orthophosphate (R01714, EC 4.2.3.5). Catalysed by chorismate synthase: aroC (BR141012304_10133).

[UDP-MurNAc biosynthesis, Fru-6P => UDP-MurNAc (module M00995, complete in this genome)]
(1) D-Fructose 6-phosphate <=> D-Glucosamine 6-phosphate. L-Glutamine + D-Fructose 6-phosphate <=> L-Glutamate + D-Glucosamine 6-phosphate (R00768, EC 2.6.1.16). Catalysed by glutamine---fructose-6-phosphate transaminase (isomerizing): nagB (BR141012304_20107), BR141012304_20448.
(2) D-Glucosamine 6-phosphate <=> alpha-D-Glucosamine 1-phosphate. alpha-D-Glucosamine 1-phosphate <=> D-Glucosamine 6-phosphate (R02060, EC 5.4.2.10). Catalysed by phosphoglucosamine mutase: BR141012304_11009.
(3) alpha-D-Glucosamine 1-phosphate <=> N-Acetyl-alpha-D-glucosamine 1-phosphate. Acetyl-CoA + alpha-D-Glucosamine 1-phosphate <=> CoA + N-Acetyl-alpha-D-glucosamine 1-phosphate (R05332, EC 2.3.1.157). Catalysed by bifunctional UDP-N-acetylglucosamine pyrophosphorylase / glucosamine-1-phosphate N-acetyltransferase: glmU (BR141012304_20447).
(4) N-Acetyl-alpha-D-glucosamine 1-phosphate <=> UDP-N-acetyl-alpha-D-glucosamine. UTP + N-Acetyl-alpha-D-glucosamine 1-phosphate <=> Diphosphate + UDP-N-acetyl-alpha-D-glucosamine (R00416, EC 2.7.7.23). Catalysed by bifunctional UDP-N-acetylglucosamine pyrophosphorylase / glucosamine-1-phosphate N-acetyltransferase: glmU.
(5) UDP-N-acetyl-alpha-D-glucosamine <=> UDP-N-acetyl-3-(1-carboxyvinyl)-D-glucosamine. Phosphoenolpyruvate + UDP-N-acetyl-alpha-D-glucosamine <=> UDP-N-acetyl-3-(1-carboxyvinyl)-D-glucosamine + Orthophosphate (R00660, EC 2.5.1.7). Catalysed by UDP-N-acetylglucosamine 1-carboxyvinyltransferase: murA (BR141012304_10287).
(6) UDP-N-acetyl-3-(1-carboxyvinyl)-D-glucosamine <=> UDP-N-acetylmuramate. UDP-N-acetylmuramate + NAD+ <=> UDP-N-acetyl-3-(1-carboxyvinyl)-D-glucosamine + NADH + H+ (R03191, EC 1.3.1.98). Catalysed by UDP-N-acetylmuramate dehydrogenase: murB (BR141012304_11283). Alternatively: UDP-N-acetylmuramate + NADP+ <=> UDP-N-acetyl-3-(1-carboxyvinyl)-D-glucosamine + NADPH + H+ (R03192, EC 1.3.1.98). Catalysed by UDP-N-acetylmuramate dehydrogenase: murB.

[Tryptophan biosynthesis, chorismate => tryptophan (module M00023, complete in this genome)]
(1) Chorismate <=> Anthranilate. Chorismate + Ammonia <=> Anthranilate + Pyruvate + H2O (R00985, EC 4.1.3.27). Catalysed by anthranilate synthase: BR141012304_11147. Alternatively: Chorismate + L-Glutamine <=> Anthranilate + Pyruvate + L-Glutamate (R00986, EC 4.1.3.27). Catalysed by anthranilate synthase: BR141012304_11147.
(2) Anthranilate <=> N-(5-Phospho-D-ribosyl)anthranilate. N-(5-Phospho-D-ribosyl)anthranilate + Diphosphate <=> Anthranilate + 5-Phospho-alpha-D-ribose 1-diphosphate (R01073, EC 2.4.2.18). Catalysed by anthranilate phosphoribosyltransferase: trpD (BR141012304_11546).
(3) N-(5-Phospho-D-ribosyl)anthranilate <=> 1-(2-Carboxyphenylamino)-1-deoxy-D-ribulose 5-phosphate (R03509, EC 5.3.1.24). Catalysed by phosphoribosylanthranilate isomerase: trpF (BR141012304_10630).
(4) 1-(2-Carboxyphenylamino)-1-deoxy-D-ribulose 5-phosphate <=> Indoleglycerol phosphate. 1-(2-Carboxyphenylamino)-1-deoxy-D-ribulose 5-phosphate <=> Indoleglycerol phosphate + CO2 + H2O (R03508, EC 4.1.1.48). Catalysed by indole-3-glycerol phosphate synthase: trpC (BR141012304_11545).
(5) Indoleglycerol phosphate <=> L-Tryptophan. L-Serine + Indoleglycerol phosphate <=> L-Tryptophan + D-Glyceraldehyde 3-phosphate + H2O (R02722, EC 4.2.1.20). Catalysed by tryptophan synthase alpha chain: trpA (BR141012304_10633); tryptophan synthase beta chain: trpB (BR141012304_10631).

[Pyrimidine degradation, uracil => beta-alanine, thymine => 3-aminoisobutanoate (module M00046, complete in this genome)]
(1) Uracil <=> 5,6-Dihydrouracil. 5,6-Dihydrouracil + NAD+ <=> Uracil + NADH + H+ (R00977, EC 1.3.1.1). Catalysed by dihydropyrimidine dehydrogenase (NAD+) subunit PreT: BR141012304_10260; dihydropyrimidine dehydrogenase (NAD+) subunit PreA: BR141012304_10261.
(2) 5,6-Dihydrouracil <=> 3-Ureidopropionate. 5,6-Dihydrouracil + H2O <=> 3-Ureidopropionate (R02269, EC 3.5.2.2). Catalysed by dihydropyrimidinase: BR141012304_10265.
(3) 3-Ureidopropionate <=> beta-Alanine. 3-Ureidopropionate + H2O <=> beta-Alanine + CO2 + Ammonia (R00905, EC 3.5.1.6). Catalysed by beta-ureidopropionase / N-carbamoyl-L-amino-acid hydrolase: BR141012304_10264.
(4) New starting compound: Thymine <=> (R)-5,6-Dihydrothymine. (R)-5,6-Dihydrothymine + NAD+ <=> Thymine + NADH + H+ (R11026, EC 1.3.1.1). Catalysed by dihydropyrimidine dehydrogenase (NAD+) subunit PreT: BR141012304_10260; dihydropyrimidine dehydrogenase (NAD+) subunit PreA: BR141012304_10261.
(5) (R)-5,6-Dihydrothymine <=> (R)-3-Ureidoisobutyrate. (R)-5,6-Dihydrothymine + H2O <=> (R)-3-Ureidoisobutyrate (R03055, EC 3.5.2.2). Catalysed by dihydropyrimidinase: BR141012304_10265.
(6) (R)-3-Ureidoisobutyrate <=> (R)-3-Amino-2-methylpropanoate. (R)-3-Ureidoisobutyrate + H2O <=> (R)-3-Amino-2-methylpropanoate + CO2 + Ammonia (R04666, EC 3.5.1.6). Catalysed by beta-ureidopropionase / N-carbamoyl-L-amino-acid hydrolase: BR141012304_10264.

[Glyoxylate cycle (module M00012, complete in this genome)]
(1) Acetyl-CoA + Oxaloacetate <=> Citrate. Reaction R00351 (gltA), as in step 1 of module M00009.
(2) Citrate <=> cis-Aconitate. Reaction R01325 (acnA), as in step 2 of module M00009.
(3) cis-Aconitate <=> Isocitrate. Reaction R01900 (acnA), as in step 2 of module M00009.
(4) Isocitrate <=> Glyoxylate. Isocitrate <=> Succinate + Glyoxylate (R00479, EC 4.1.3.1). Catalysed by isocitrate/methylisocitrate lyase: aceA (BR141012304_11082).
(5) Acetyl-CoA + Glyoxylate <=> (S)-Malate. (S)-Malate + CoA <=> Acetyl-CoA + H2O + Glyoxylate (R00472, EC 2.3.3.9). Catalysed by malate synthase: glcB (BR141012304_11047).
(6) (S)-Malate <=> Oxaloacetate. Reaction R00342 (mdh), as in step 10 of module M00009.

[Threonine biosynthesis, aspartate => homoserine => threonine (module M00018, complete in this genome)]
(1) L-Aspartate <=> 4-Phospho-L-aspartate. Reaction R00480 (BR141012304_10845), as in step 1 of module M00016.
(2) 4-Phospho-L-aspartate <=> L-Aspartate 4-semialdehyde. Reaction R02291 (asd), as in step 2 of module M00016.
(3) L-Aspartate 4-semialdehyde <=> L-Homoserine. L-Homoserine + NAD+ <=> L-Aspartate 4-semialdehyde + NADH + H+ (R01773, EC 1.1.1.3). Catalysed by homoserine dehydrogenase: hom (BR141012304_11424). Alternatively: L-Homoserine + NADP+ <=> L-Aspartate 4-semialdehyde + NADPH + H+ (R01775, EC 1.1.1.3). Catalysed by homoserine dehydrogenase: hom.
(4) L-Homoserine <=> O-Phospho-L-homoserine. ATP + L-Homoserine <=> ADP + O-Phospho-L-homoserine (R01771, EC 2.7.1.39). Catalysed by homoserine kinase type II: BR141012304_10087.
(5) O-Phospho-L-homoserine <=> L-Threonine. O-Phospho-L-homoserine + H2O <=> L-Threonine + Orthophosphate (R01466, EC 4.2.3.1). Catalysed by threonine synthase: thrC (BR141012304_10079).

[Pyrimidine deoxyribonucleotide biosynthesis, UDP => dTTP (module M00938, complete in this genome)]
(1) UDP <=> dUDP. Reaction R02018 (BR141012304_11649, nrdE, nrdF), as in step 7 of module M00053.
(2) dUDP <=> dUTP. Reaction R02331 (ndk), as in step 8 of module M00053.
(3) dUTP <=> dUMP. dUTP + H2O <=> dUMP + Diphosphate (R02100, EC 3.6.1.23). Catalysed by dUTP diphosphatase: dut (BR141012304_11039).
(4) dUMP <=> dTMP. dUMP + 5,10-Methylenetetrahydrofolate <=> Dihydrofolate + dTMP (R02101, EC 2.1.1.45). Catalysed by thymidylate synthase: thyA (BR141012304_11312).
(5) dTMP <=> dTDP. ATP + dTMP <=> ADP + dTDP (R02094, EC 2.7.4.9). Catalysed by dTMP kinase: tmk (BR141012304_11600).
(6) dTDP <=> dTTP. ATP + dTDP <=> ADP + dTTP (R02093, EC 2.7.4.6). Catalysed by nucleoside-diphosphate kinase: ndk.

[Adenine ribonucleotide degradation, AMP => Urate (module M00958, complete in this genome)]
(1) AMP <=> IMP. Reaction R00181. No gene is listed for this step.
(2) IMP <=> Inosine. IMP + H2O <=> Inosine + Orthophosphate (R01126, EC 3.1.3.5). Catalysed by 5'/3'-nucleotidase: surE (BR141012304_11774).
(3) From the substrate of step 1: AMP <=> Adenosine. AMP + H2O <=> Adenosine + Orthophosphate (R00183, EC 3.1.3.5). Catalysed by 5'/3'-nucleotidase: surE.
(4) Adenosine <=> Inosine. Adenosine + H2O <=> Inosine + Ammonia (R01560, EC 3.5.4.4). Catalysed by purine-nucleoside/S-methyl-5'-thioadenosine phosphorylase / adenosine deaminase: BR141012304_11183.
(5) Inosine <=> Hypoxanthine. Inosine + Orthophosphate <=> Hypoxanthine + alpha-D-Ribose 1-phosphate (R01863, EC 2.4.2.1). Catalysed by purine-nucleoside/S-methyl-5'-thioadenosine phosphorylase / adenosine deaminase: BR141012304_11183.
(6) Hypoxanthine <=> Xanthine. Hypoxanthine + NAD+ + H2O <=> Xanthine + NADH + H+ (R01768, EC 1.17.1.4). Catalysed by xanthine dehydrogenase small subunit: xdhA (BR141012304_10202); xanthine dehydrogenase large subunit: xdhB (BR141012304_10201).
(7) Xanthine <=> Urate. Xanthine + NAD+ + H2O <=> Urate + NADH + H+ (R02103, EC 1.17.1.4). Catalysed by xanthine dehydrogenase small subunit: xdhA; xanthine dehydrogenase large subunit: xdhB.

[Ornithine biosynthesis, glutamate => ornithine (module M00028, complete in this genome)]
(1) L-Glutamate <=> N-Acetyl-L-glutamate. Acetyl-CoA + L-Glutamate <=> CoA + N-Acetyl-L-glutamate (R00259, EC 2.3.1.1). Catalysed by glutamate N-acetyltransferase / amino-acid N-acetyltransferase: argJ (BR141012304_10784).
(2) N-Acetyl-L-glutamate <=> N-Acetyl-L-glutamate 5-phosphate. ATP + N-Acetyl-L-glutamate <=> ADP + N-Acetyl-L-glutamate 5-phosphate (R02649, EC 2.7.2.8). Catalysed by acetylglutamate kinase: argB (BR141012304_20804).
(3) N-Acetyl-L-glutamate 5-phosphate <=> N-Acetyl-L-glutamate 5-semialdehyde. N-Acetyl-L-glutamate 5-semialdehyde + Orthophosphate + NADP+ <=> N-Acetyl-L-glutamate 5-phosphate + NADPH + H+ (R03443, EC 1.2.1.38). Catalysed by N-acetyl-gamma-glutamyl-phosphate reductase: argC (BR141012304_11862).
(4) N-Acetyl-L-glutamate 5-semialdehyde <=> N-Acetylornithine. N-Acetylornithine + 2-Oxoglutarate <=> N-Acetyl-L-glutamate 5-semialdehyde + L-Glutamate (R02283, EC 2.6.1.11). Catalysed by acetylornithine/N-succinyldiaminopimelate aminotransferase: BR141012304_10244, BR141012304_20777.
(5) N-Acetylornithine <=> L-Ornithine. N-Acetylornithine + L-Glutamate <=> L-Ornithine + N-Acetyl-L-glutamate (R02282, EC 2.3.1.35). Catalysed by glutamate N-acetyltransferase / amino-acid N-acetyltransferase: argJ.

[Guanine ribonucleotide biosynthesis, IMP => GDP,GTP (module M00050, complete in this genome)]
(1) IMP <=> Xanthosine 5'-phosphate. IMP + NAD+ + H2O <=> Xanthosine 5'-phosphate + NADH + H+ (R01130, EC 1.1.1.205). Catalysed by IMP dehydrogenase: guaB (BR141012304_20205).
(2) Xanthosine 5'-phosphate <=> GMP. ATP + Xanthosine 5'-phosphate + Ammonia <=> AMP + Diphosphate + GMP (R01230, EC 6.3.5.2). Catalysed by GMP synthase (glutamine-hydrolysing): BR141012304_20214. Alternatively: ATP + Xanthosine 5'-phosphate + L-Glutamine + H2O <=> AMP + Diphosphate + GMP + L-Glutamate (R01231, EC 6.3.5.2). Catalysed by GMP synthase (glutamine-hydrolysing): BR141012304_20214.
(3) GMP <=> GDP. ATP + GMP <=> ADP + GDP (R00332, EC 2.7.4.8). Catalysed by guanylate kinase: gmk (BR141012304_10099).
(4) GDP <=> GTP. ATP + GDP <=> ADP + GTP (R00330, EC 2.7.4.6). Catalysed by nucleoside-diphosphate kinase: ndk.

[Pyrimidine ribonucleotide biosynthesis, UMP => UDP/UTP,CDP/CTP (module M00052, complete in this genome)]
(1) UMP <=> UDP. ATP + UMP <=> ADP + UDP (R00158, EC 2.7.4.22). Catalysed by uridylate kinase: pyrH (BR141012304_11528).
(2) UDP <=> UTP. ATP + UDP <=> ADP + UTP (R00156, EC 2.7.4.6). Catalysed by nucleoside-diphosphate kinase: ndk.
(3) UTP <=> CTP. ATP + UTP + Ammonia <=> ADP + Orthophosphate + CTP (R00571, EC 6.3.4.2). Catalysed by CTP synthase: pyrG (BR141012304_11551). Alternatively: ATP + UTP + L-Glutamine + H2O <=> ADP + Orthophosphate + CTP + L-Glutamate (R00573, EC 6.3.4.2). Catalysed by CTP synthase: pyrG.
(4) CTP <=> CDP. ATP + CDP <=> ADP + CTP (R00570, EC 2.7.4.6). Catalysed by nucleoside-diphosphate kinase: ndk.

[Histidine degradation, histidine => N-formiminoglutamate => glutamate (module M00045, complete in this genome)]
(1) L-Histidine <=> Urocanate. L-Histidine <=> Urocanate + Ammonia (R01168, EC 4.3.1.3). Catalysed by histidine ammonia-lyase: hutH (BR141012304_20087).
(2) Urocanate <=> 4-Imidazolone-5-propanoate. 4-Imidazolone-5-propanoate <=> Urocanate + H2O (R02914, EC 4.2.1.49). Catalysed by urocanate hydratase: hutU (BR141012304_20085).
(3) 4-Imidazolone-5-propanoate <=> N-Formimino-L-glutamate. 4-Imidazolone-5-propanoate + H2O <=> N-Formimino-L-glutamate (R02288, EC 3.5.2.7). Catalysed by imidazolonepropionase: hutI1 (BR141012304_20088).
(4) N-Formimino-L-glutamate <=> N-Formyl-L-glutamate. N-Formimino-L-glutamate + H2O <=> N-Formyl-L-glutamate + Ammonia (R02286, EC 3.5.3.13). Catalysed by formimidoylglutamate deiminase: hutF (BR141012304_20090).
(5) N-Formyl-L-glutamate <=> L-Glutamate. N-Formyl-L-glutamate + H2O <=> Formate + L-Glutamate (R00525, EC 3.5.1.68). Catalysed by N-formylglutamate deformylase: hutG (BR141012304_20086).

[Coenzyme A biosynthesis, pantothenate => CoA (module M00120, complete in this genome)]
(1) Pantothenate <=> D-4'-Phosphopantothenate. ATP + Pantothenate <=> ADP + D-4'-Phosphopantothenate (R03018, EC 2.7.1.33). Catalysed by type I pantothenate kinase: coaA (BR141012304_10650).
(2) D-4'-Phosphopantothenate <=> (R)-4'-Phosphopantothenoyl-L-cysteine. CTP + D-4'-Phosphopantothenate + L-Cysteine <=> CMP + Diphosphate + (R)-4'-Phosphopantothenoyl-L-cysteine (R04231, EC 6.3.2.5). Catalysed by phosphopantothenoylcysteine decarboxylase / phosphopantothenate---cysteine ligase: coaBC (BR141012304_20846).
(3) (R)-4'-Phosphopantothenoyl-L-cysteine <=> Pantetheine 4'-phosphate. (R)-4'-Phosphopantothenoyl-L-cysteine <=> Pantetheine 4'-phosphate + CO2 (R03269, EC 4.1.1.36). Catalysed by phosphopantothenoylcysteine decarboxylase / phosphopantothenate---cysteine ligase: coaBC.
(4) Pantetheine 4'-phosphate <=> Dephospho-CoA. ATP + Pantetheine 4'-phosphate <=> Diphosphate + Dephospho-CoA (R03035, EC 2.7.7.3). Catalysed by pantetheine-phosphate adenylyltransferase: coaD (BR141012304_11698).
(5) Dephospho-CoA <=> CoA. ATP + Dephospho-CoA <=> ADP + CoA (R00130, EC 2.7.1.24). Catalysed by dephospho-CoA kinase: coaE (BR141012304_10666).

[Biotin biosynthesis, pimeloyl-ACP/CoA => biotin (module M00123, complete in this genome)]
(1) Pimeloyl-[acyl-carrier protein] <=> 8-Amino-7-oxononanoate. Pimeloyl-[acyl-carrier protein] + L-Alanine <=> 8-Amino-7-oxononanoate + Acyl-carrier protein + CO2 (R10124, EC 2.3.1.47). Catalysed by 8-amino-7-oxononanoate synthase: BR141012304_20319.
(2) New starting compound: Pimeloyl-CoA <=> 8-Amino-7-oxononanoate. Pimeloyl-CoA + L-Alanine <=> 8-Amino-7-oxononanoate + CoA + CO2 (R03210, EC 2.3.1.47). Catalysed by 8-amino-7-oxononanoate synthase: BR141012304_20319.
(3) 8-Amino-7-oxononanoate <=> 7,8-Diaminononanoate. S-Adenosyl-L-methionine + 8-Amino-7-oxononanoate <=> S-Adenosyl-4-methylthio-2-oxobutanoate + 7,8-Diaminononanoate (R03231, EC 2.6.1.62). Catalysed by adenosylmethionine---8-amino-7-oxononanoate aminotransferase: BR141012304_20317.
(4) 7,8-Diaminononanoate <=> Dethiobiotin. ATP + 7,8-Diaminononanoate + CO2 <=> ADP + Orthophosphate + Dethiobiotin (R03182, EC 6.3.3.3). Catalysed by dethiobiotin synthetase: bioD (BR141012304_20318).
(5) Dethiobiotin <=> Biotin. Dethiobiotin + Sulfur donor + 2 S-Adenosyl-L-methionine + 2 e- + 2 H+ <=> Biotin + 2 L-Methionine + 2 5'-Deoxyadenosine (R01078, EC 2.8.1.6). Catalysed by biotin synthase: bioB (BR141012304_20320).

[Denitrification, nitrate => nitrogen (module M00529, complete in this genome)]
(1) Nitrate <=> Nitrite. Nitrite + Acceptor + H2O <=> Nitrate + Reduced acceptor (R00798, EC 1.7.99.-). Catalysed by nitrate reductase / nitrite oxidoreductase, alpha subunit: narG (BR141012304_20668); nitrate reductase / nitrite oxidoreductase, beta subunit: narH (BR141012304_20669); nitrate reductase gamma subunit: narI (BR141012304_20671).
(2) Nitrite <=> Nitric oxide. Nitric oxide + H2O + Ferricytochrome c <=> Nitrite + Ferrocytochrome c + H+ (R00783, EC 1.7.2.1). Catalysed by nitrite reductase (NO-forming): nirK (BR141012304_20697). Alternatively: Nitric oxide + H2O + Oxidized azurin <=> Nitrite + Reduced azurin + H+ (R00785, EC 1.7.2.1). Catalysed by nitrite reductase (NO-forming): nirK.
(3) Nitric oxide <=> Nitrous oxide. 2 Nitric oxide + 2 Ferrocytochrome c + 2 H+ <=> Nitrous oxide + 2 Ferricytochrome c + H2O (R00294, EC 1.7.2.5). Catalysed by nitric oxide reductase subunit C: norC (BR141012304_20708); nitric oxide reductase subunit B: norB (BR141012304_20707).
(4) Nitrous oxide <=> Nitrogen. Nitrogen + 2 Ferricytochrome c + H2O <=> Nitrous oxide + 2 Ferrocytochrome c + 2 H+ (R02804, EC 1.7.2.4). Catalysed by nitrous-oxide reductase: nosZ (BR141012304_20690).

[Molybdenum cofactor biosynthesis, GTP => molybdenum cofactor (module M00880, complete in this genome)]
(1) GTP <=> (8S)-3',8-Cyclo-7,8-dihydroguanosine 5'-triphosphate. GTP + S-Adenosyl-L-methionine + Reduced acceptor <=> (8S)-3',8-Cyclo-7,8-dihydroguanosine 5'-triphosphate + 5'-Deoxyadenosine + L-Methionine + Acceptor (R09394, EC 4.1.99.22). Catalysed by GTP 3',8-cyclase: moaA (BR141012304_11574).
(2) (8S)-3',8-Cyclo-7,8-dihydroguanosine 5'-triphosphate <=> Precursor Z. (8S)-3',8-Cyclo-7,8-dihydroguanosine 5'-triphosphate + H2O <=> Precursor Z + Diphosphate (R11372, EC 4.6.1.17). Catalysed by cyclic pyranopterin monophosphate synthase: moaC (BR141012304_11544).
